Inorganic Ion Transport and Metabolism in an organism or community that the file does not name
Subsystem of NT5023 (franciscozorrilla/melanie_screen_GEMs), a genome-scale metabolic model of an organism or community that the file does not name. It holds 31 reactions and 34 genes.
The model file names no subsystems; reactions are grouped by the subsystem or pathway that their identifiers have in BiGG, VMH, KEGG or MetaCyc, so a group may be only a fragment of its pathway.

1. Chloride transport out via proton antiport (2:1) (periplasm)
   H+ [cytosol] + 2 Chloride [periplasm] => 2 Chloride [cytosol] + H+ [periplasm]
   Genes: LR134354_1_123 or LR134354_1_1764

2. Iron (II) transport via ABC system (periplasm)
   ATP [cytosol] + H2O [cytosol] + Fe2+ [periplasm] => ADP [cytosol] + Fe2+ [cytosol] + H+ [cytosol] + Phosphate [cytosol]
   Genes: LR134354_1_1701 or LR134354_1_1728

3. Iron (II) transport in via proton symport (periplasm)
   Fe2+ [periplasm] + H+ [periplasm] => Fe2+ [cytosol] + H+ [cytosol]
   Genes: LR134354_1_441

4. Iron (III) transport via ABC system (periplasm to cytoplasm), EC 3.6.3.30
   ATP [cytosol] + H2O [cytosol] + Fe3+ [periplasm] => ADP [cytosol] + Fe3+ [cytosol] + H+ [cytosol] + Phosphate [cytosol]
   Genes: LR134354_1_320

5. Fe-enterobactin transport via ABC system (periplasm), EC 3.6.3.34
   ATP [cytosol] + H2O [cytosol] + Fe-enterobactin [periplasm] => ADP [cytosol] + Fe-enterobactin [cytosol] + H+ [cytosol] + Phosphate [cytosol]
   Genes: LR134354_1_1808

6. Enterochelin Esterase (Fe containing)
   Fe-enterobactin + 3 H2O => 3 2,3-dihydroxybenzoylserine + Fe3+ + 3 H+  (cytosol)

7. Enterochelin transport (secretion periplasm)
   Enterochelin [periplasm] + H+ [periplasm] => H+ [cytosol] + Enterochelin [extracellular space]

8. Potassium transport in via proton symport (periplasm)
   H+ [periplasm] + Potassium [periplasm] => H+ [cytosol] + Potassium [cytosol]
   Genes: LR134354_1_2458 or LR134354_1_627

9. Magnesium (Mg+2) ABC transporter (ubtake, periplasm), EC 3.6.3.2
   ATP [cytosol] + H2O [cytosol] + Magnesium [periplasm] => ADP [cytosol] + H+ [cytosol] + Magnesium [cytosol] + Phosphate [cytosol]
   Genes: LR134354_1_929

10. Nitrious oxide transport (diffusion)
   Nitrous oxide [periplasm] <=> Nitrous oxide [cytosol]
   Genes: none (spontaneous)

11. Sodium proton antiporter (H:NA is 2) (periplasm)
   Sodium [cytosol] + 2 H+ [periplasm] => 2 H+ [cytosol] + Sodium [periplasm]
   Genes: LR134354_1_1759

12. Ammonia reversible transport (periplasm)
   Ammonium [periplasm] <=> Ammonium [cytosol]
   Genes: none (spontaneous)

13. Phosphate reversible transport via symport (periplasm)
   H+ [periplasm] + Phosphate [periplasm] <=> H+ [cytosol] + Phosphate [cytosol]
   Genes: LR134354_1_1687

14. Phosphate transport via ABC system (uptake, periplasm), EC 3.6.3.27
   ATP [cytosol] + H2O [cytosol] + Phosphate [periplasm] => ADP [cytosol] + H+ [cytosol] + 2 Phosphate [cytosol]
   Genes: LR134354_1_362 or (LR134354_1_360 and LR134354_1_361 and LR134354_1_362)

15. Salmochelin S4 Fe III transport via ABC system periplasm
   ATP [cytosol] + H2O [cytosol] + Salmochelin-S4-Fe-III [periplasm] => ADP [cytosol] + H+ [cytosol] + Phosphate [cytosol] + Salmochelin-S4-Fe-III [cytosol]
   Genes: LR134354_1_150 or LR134354_1_1808

16. Salmochelin S4 Fe III reduction Fe III unloading
   Flavin adenine dinucleotide reduced + 2 Salmochelin-S4-Fe-III => Flavin adenine dinucleotide oxidized + 2 Fe2+ + 2 H+ + 2 Salmochelin-S4  (cytosol)

17. Salmochelin S4 transport secretion periplasm
   H+ [periplasm] + Salmochelin-S4 [periplasm] => H+ [cytosol] + Salmochelin-S4 [extracellular space]

18. Sulfate transport via ABC system (periplasm), EC 3.6.3.25
   ATP [cytosol] + H2O [cytosol] + Sulfate [periplasm] => ADP [cytosol] + H+ [cytosol] + Phosphate [cytosol] + Sulfate [cytosol]
   Genes: LR134354_1_1077 or LR134354_1_320 or LR134354_1_654 or (LR134354_1_318 and LR134354_1_654)

19. Thiosulfate transport via ABC system (periplasm), EC 3.6.3.25
   ATP [cytosol] + H2O [cytosol] + Thiosulfate [periplasm] => ADP [cytosol] + H+ [cytosol] + Phosphate [cytosol] + Thiosulfate [cytosol]
   Genes: LR134354_1_1077 or LR134354_1_320 or LR134354_1_654 or (LR134354_1_318 and LR134354_1_654)

20. Cadmium (Cd+2) transport out via proton antiport (periplasm)
   Cadmium [cytosol] + H+ [periplasm] => H+ [cytosol] + Cadmium [periplasm]
   Genes: LR134354_1_841

21. Cadmium (+2) transport in via permease (no H+)
   Cadmium [periplasm] => Cadmium [cytosol]

22. Cobalt (Co+2) ABC transporter (periplasm)
   ATP [cytosol] + Co2+ [cytosol] + H2O [cytosol] => ADP [cytosol] + H+ [cytosol] + Phosphate [cytosol] + Co2+ [periplasm]
   Genes: LR134354_1_102

23. Cobalt transport in via permease (no H+)
   Co2+ [periplasm] => Co2+ [cytosol]

24. Cobalt (Co+2) transport out via proton antiport (periplasm)
   Co2+ [cytosol] + H+ [periplasm] => H+ [cytosol] + Co2+ [periplasm]
   Genes: LR134354_1_841

25. Manganese (Mn+2) transport out via proton antiport (periplasm)
   Mn2+ [cytosol] + H+ [periplasm] => H+ [cytosol] + Mn2+ [periplasm]
   Genes: LR134354_1_841

26. Manganese Mn2 transport via ABC system periplasm, EC 3.6.3.35
   ATP [cytosol] + H2O [cytosol] + Mn2+ [periplasm] => ADP [cytosol] + H+ [cytosol] + Mn2+ [cytosol] + Phosphate [cytosol]
   Genes: LR134354_1_1808 or LR134354_1_241

27. Nickle (Ni+2) transport out via proton antiport (periplasm)
   Nickel [cytosol] + H+ [periplasm] => H+ [cytosol] + Nickel [periplasm]
   Genes: LR134354_1_841

28. Nickel transport via ABC system (uptake, periplasm), EC 3.6.3.24
   ATP [cytosol] + H2O [cytosol] + Nickel [periplasm] => ADP [cytosol] + H+ [cytosol] + Nickel [cytosol] + Phosphate [cytosol]
   Genes: LR134354_1_132 or LR134354_1_2071 or (LR134354_1_2072 and LR134354_1_273) or (LR134354_1_2072 and LR134354_1_52) or (LR134354_1_52 and LR134354_1_733) or (LR134354_1_2072 and LR134354_1_52 and LR134354_1_733) or (LR134354_1_2072 and LR134354_1_52 and LR134354_1_645 and LR134354_1_733)

29. Zinc (Zn+2) ABC transporter, efflux (periplasm), EC 3.6.3.5
   ATP [cytosol] + H2O [cytosol] + Zinc [cytosol] => ADP [cytosol] + H+ [cytosol] + Phosphate [cytosol] + Zinc [periplasm]
   Genes: LR134354_1_102

30. Zinc (Zn+2) transport via ABC system (periplasm), EC 3.6.3.5
   ATP [cytosol] + H2O [cytosol] + Zinc [periplasm] => ADP [cytosol] + H+ [cytosol] + Phosphate [cytosol] + Zinc [cytosol]
   Genes: LR134354_1_1511 or LR134354_1_1808 or LR134354_1_239 or LR134354_1_393 or LR134354_1_514 or (LR134354_1_1809 and LR134354_1_239)

31. Zinc (Zn+2) transport out via proton antiport (periplasm)
   Zinc [cytosol] + H+ [periplasm] => H+ [cytosol] + Zinc [periplasm]
   Genes: LR134354_1_841

Genes: LR134354_1_841, LR134354_1_123, LR134354_1_1764, LR134354_1_102, LR134354_1_1701, LR134354_1_1728, LR134354_1_441, LR134354_1_320, LR134354_1_1808, LR134354_1_2458, LR134354_1_627, LR134354_1_929, LR134354_1_241, LR134354_1_1759, LR134354_1_132, LR134354_1_2071, LR134354_1_2072, LR134354_1_273, LR134354_1_52, LR134354_1_733, LR134354_1_645, LR134354_1_1687, LR134354_1_362, LR134354_1_360, LR134354_1_361, LR134354_1_150, LR134354_1_1077, LR134354_1_654, LR134354_1_318, LR134354_1_1511, LR134354_1_239, LR134354_1_393, LR134354_1_514, LR134354_1_1809